One subsystem of 40041.89 (emmamglass/PATHGENN), a genome-scale metabolic model of Streptococcus equi subsp. zooepidemicus: 7 reactions and 12 genes.
The model file names no subsystems; reactions are grouped by the subsystem or pathway that their identifiers have in BiGG, VMH, KEGG or MetaCyc, so a group may be only a fragment of its pathway.
Gene identifiers with a prefix, such as ara:Arad_4048, appear to be sequence matches in KEGG and can belong to other species.

1. (R)-S-Lactoylglutathione methylglyoxal-lyase (isomerizing), EC 4.4.1.5
   (R)-S-Lactoylglutathione ⇌ GSH + 2-Oxopropanal  (cytosol)
   Genes: ara:Arad_4048

2. Glyoxalase Ii, EC 3.1.2.6
   H2O + (R)-S-Lactoylglutathione ⇌ D-Lactate + GSH + H+  (cytosol)
   Genes: vpn:A21D_03240 or beo:BEH_08675 or halm:FCF25_05890 or seq:SZO_12280

3. Acylphosphatase, EC 3.6.1.7
   H2O + Acetylphosphate → Phosphate + Acetate + H+  (cytosol)
   Genes: sez:Sez_1653

4. Pyruvate Formate Lyase, EC 2.3.1.54
   CoA + Pyruvate ⇌ Formate + Acetyl-CoA  (cytosol)
   Genes: sezo:SeseC_02455 or seq:SZO_16510

5. Phosphoenolpyruvate Carboxylase, EC 4.1.1.31
   H2O + CO2 + Phosphoenolpyruvate ⇌ Phosphate + Oxaloacetate + H+  (cytosol)
   Genes: seu:SEQ_0776

6. Oxaloacetate Carboxy-Lyase (Pyruvate-Forming), EC 1.1.1.38, 1.1.1.40, 4.1.1.112
   Oxaloacetate + H+ → CO2 + Pyruvate  (cytosol)
   Genes: seu:SEQ_1197 or gan:UMN179_01974

7. NTP:pyruvate O2-phosphotransferase, EC 2.7.1.40
   NTP + Pyruvate ⇌ NDP + Phosphoenolpyruvate + H+  (cytosol)
   Genes: sez:Sez_0882

Subsystem: Pyruvate metabolism